Triacylglycerol Degradation TG(18:1(11Z)/18:3(9Z,12Z,15Z)/18:1(9Z)) (SMP0012974, PW013837)

Organism: Arabidopsis thaliana
Category: Metabolite Pathway / Metabolic

Summary:
In higher plants, the primary seed storage reserve is triacylglycerol rather than carbohydrates. Thus, triacylglycerol degradation is an important pathway from which plants obtain energy for growth. First, triacylglycerol lipase, an enzyme localized to the oil body (storage vacuole) membrane, catalyzes the conversion of a triglyceride into a 1,2-diglyceride. Second, the predicted enzyme diglyceride lipase (coloured orange in the image) is theorized to catalyze the conversion of a 1,2-diglyceride iinto a 2-acylglycerol. Third, a 2-acylglycerol is spontaneously converted into a 1-monoglyceride. Fourth, acylhydrolase catalyzes the conversion of a 1-monoglyceride into glycerol. Fifth, glycerol kinase catalyzes the conversion of glycerol into glycerol 3-phosphate. Sixth, glycerol-3-phosphate dehydrogenase (coloured dark green in the image), localized to the mitochondrial inner membrane, catalyzes the conversion of glycerol 3-phosphate into glycerone phosphate.

Proteins:
glycerol kinase (NHO1, Q9M8L4); acylhydrolase (DSEL, O49523); glycerol 3-phosphate transporter (?, Z0Z000); glycerol-3-phosphate dehydrogenase (SDP6, Q9SS48); diglyceride lipase (?, Z0Z000); triacylglycerol lipase (SDP1, Q9LZA6)

Metabolites:
Adenosine diphosphate; Adenosine triphosphate; Alpha-Linolenic acid; DG(18:1(11Z)/18:3(9Z,12Z,15Z)/0:0); Glycerol; Glycerol 3-phosphate; Glycerone phosphate; Hydrogen Ion; MG(0:0/18:3(9Z,12Z,15Z)/0:0); MG(18:3(9Z,12Z,15Z)/0:0/0:0); Oleic acid; TG(18:1(11Z)/18:3(9Z,12Z,15Z)/18:1(9Z)); Water; an electron-transfer quinone; cis-Vaccenic acid; electron-transfer quinol

Steps:
1. Water + TG(18:1(11Z)/18:3(9Z,12Z,15Z)/18:1(9Z)) => Oleic acid + Hydrogen Ion + DG(18:1(11Z)/18:3(9Z,12Z,15Z)/0:0); catalysed by triacylglycerol lipase (SDP1); EC 3.1.1.3
2. Water + DG(18:1(11Z)/18:3(9Z,12Z,15Z)/0:0) => MG(0:0/18:3(9Z,12Z,15Z)/0:0) + Hydrogen Ion + cis-Vaccenic acid; catalysed by diglyceride lipase (?); EC 3.1.1.34/3.1.1.79
3. MG(0:0/18:3(9Z,12Z,15Z)/0:0) => MG(18:3(9Z,12Z,15Z)/0:0/0:0); spontaneous
4. Water + MG(18:3(9Z,12Z,15Z)/0:0/0:0) => Glycerol + Alpha-Linolenic acid + Hydrogen Ion; catalysed by acylhydrolase (DSEL); EC 3.1.1.23
5. Glycerol + Adenosine triphosphate <=> Adenosine diphosphate + Hydrogen Ion + Glycerol 3-phosphate; catalysed by glycerol kinase (NHO1); EC 2.7.1.30
6. Transport: Glycerol 3-phosphate [Cytosol] => Glycerol 3-phosphate [Mitochondrial Inner Membrane]; transporter: glycerol 3-phosphate transporter (?)
7. Glycerol 3-phosphate + an electron-transfer quinone => Glycerone phosphate + electron-transfer quinol; catalysed by glycerol-3-phosphate dehydrogenase (SDP6); EC 1.1.5.3

Linked pathways:
diacylglycerol and triacylglycerol biosynthesis via TG(18:1(11Z)/18:3(9Z,12Z,15Z)/18:1(9Z))

References:
PMID 22303259, PMID 21477884, PMID 14756771, PMID 12586344, PMID 11130712, PMID 27862469, PMID 11130713